One subsystem of 657310.3 (emmamglass/Bacterial_Pathogens_GENRE_Database), a genome-scale metabolic model of Enterococcus faecalis: 21 reactions and 33 genes.
The model file names no subsystems; reactions are grouped by the subsystem or pathway that their identifiers have in BiGG, VMH, KEGG or MetaCyc, so a group may be only a fragment of its pathway.
Gene identifiers with a prefix, such as efa:EF2961, appear to be sequence matches in KEGG and can belong to other species.

- D-Ribose + ATP <=> ribose-5-phosphate + ADP + H+ in the cytosol. Ribokinase (EC 2.7.1.15), encoded by efa:EF2961 or pcib:F9282_09580 or pvl:AOB99_08105 or phau:PH4a_17015 or mbj:KQ51_01759.
- ATP + ribose-5-phosphate <=> AMP + H+ + PRPP in the cytosol. 5-phosphoribose pyrophosphorylase (EC 2.7.6.1), encoded by efi:OG1RF_12431 or efq:DR75_973.
- ribose-5-phosphate <=> D-Ribulose5-phosphate in the cytosol. 5-phosphoribose isomerase (EC 5.3.1.6), encoded by efs:EFS1_0140.
- D-Ribulose5-phosphate <=> D-Xylulose5-phosphate in the cytosol. Erythrose-4-Phosphate Epimerase (EC 5.1.3.1), encoded by cml:BN424_1535 or efa:EF3118.
- D-Xylulose5-phosphate + alpha-D-Ribose 5-phosphate <=> Glyceraldehyde3-phosphate + Sedoheptulose7-phosphate in the cytosol. Transketolase (EC 2.2.1.1), encoded by apv:Apar_0129.
- Sedoheptulose7-phosphate + Glyceraldehyde3-phosphate <=> D-Erythrose4-phosphate + D-fructose-6-phosphate in the cytosol. Transaldolase (EC 2.2.1.2), encoded by efl:EF62_2583 or cpat:CLPA_c08110.
- D-Xylulose5-phosphate + D-Erythrose4-phosphate <=> Glyceraldehyde3-phosphate + 6-O-phosphonato-beta-D-fructofuranose in the cytosol. D-Fructose 6-phosphate:D-glyceraldehyde-3-phosphate glycolaldehyde transferase (EC 2.2.1.1), encoded by apv:Apar_0129.
- deoxyribose-5-phosphate <=> Acetaldehyde + Glyceraldehyde3-phosphate in the cytosol. 2-Deoxy-D-Ribose-5-Phosphate Acetaldehyde-Lyase (D-Glyceraldehyde-3-Phosphate-Forming) (EC 4.1.2.4), encoded by efa:EF0174.
- 2-Keto-3-deoxy-6-phosphogluconate <=> Pyruvate + Glyceraldehyde3-phosphate in the cytosol. 2-Dehydro-3-Deoxy-D-Gluconate-6-Phosphate D-Glyceraldehyde-3-Phosphate-Lyase (EC 4.1.2.-, 4.1.2.14), encoded by efd:EFD32_0355 or efl:EF62_2584 or efl:EF62_2598.
- NADP + 6-Phospho-D-gluconate <=> NADPH + CO2 + D-Ribulose5-phosphate in the cytosol. Phosphogluconate Dehydrogenase (Decarboxylating) (EC 1.1.1.351, 1.1.1.44), encoded by ene:ENT_30760 or mkr:MKOR_00050 or efs:EFS1_2570 or snu:SPNA45_01674.
- Ribose 1-phosphate <=> alpha-D-Ribose 5-phosphate in the cytosol. Phosphoglucomutase (EC 5.4.2.2, 5.4.2.7), encoded by salx:SALLE_v1c03860 or efs:EFS1_1950 or efi:OG1RF_11856 or efl:EF62_0559.
- ATP + Glycerate <=> 2-Phospho-D-glycerate + ADP + H+ in the cytosol. ATP:(R)-glycerate 2-phosphotransferase (EC 2.7.1.-, 2.7.1.165, 2.7.1.31), encoded by efa:EF2646.
- NADP + beta-D-Glucose <=> Gluconolactone + NADPH + H+ in the cytosol. beta-D-Glucose:NADP+ 1-oxoreductase (EC 1.1.1.119, 1.1.1.47), encoded by efa:EF2382.
- NAD + beta-D-Glucose <=> NADH + H+ + Gluconolactone in the cytosol. beta-D-Glucose:NAD+ 1-oxoreductase (EC 1.1.1.118, 1.1.1.47), encoded by efa:EF2382.
- H2O + Gluconolactone <=> GLCN + H+ in the cytosol. D-Glucono-1,5-lactone lactonohydrolase (EC 3.1.1.17), encoded by gim:F1728_26430.
- GLCN + ATP <=> 6-Phospho-D-gluconate + ADP + H+ in the cytosol. Gluconokinase (EC 2.7.1.12), encoded by ene:ENT_29830.
- 6-phospho-D-glucono-1-5-lactone + H2O <=> H+ + 6-Phospho-D-gluconate in the cytosol. 6-Phosphogluconolactonase (EC 3.1.1.31), encoded by efa:EF1918.
- 2-keto-3-deoxygluconate + ATP <=> 2-Dehydro-3-deoxy-D-galactonate 6-phosphate + ADP + H+ in the cytosol. ATP:2-dehydro-3-deoxy-D-gluconate 6-phosphotransferase (EC 2.7.1.45), encoded by efi:OG1RF_10311 or ene:ENT_22510.
- NADP + beta-D-Glucose 6-phosphate <=> NADPH + H+ + 6-phospho-D-glucono-1-5-lactone in the cytosol. 6-phosphoglucose dehydrogenase (EC 1.1.1.49), encoded by ene:ENT_20830.
- deoxyribose-1-phosphate <=> deoxyribose-5-phosphate in the cytosol. 2-Deoxy-D-ribose 1-phosphate 1,5-phosphomutase (EC 5.4.2.7), encoded by efl:EF62_0559.
- deoxyribose-5-phosphate + ADP + H+ <=> Thyminose + ATP in the cytosol. Deoxyribokinase (EC 2.7.1.15), encoded by efa:EF2961 or pcib:F9282_09580 or pvl:AOB99_08105 or phau:PH4a_17015 or mbj:KQ51_01759.

Subsystem: Pentose phosphate pathway